Valine, leucine and isoleucine biosynthesis in an organism or community that the file does not name
Subsystem of metabat1.59 (gzampieri/syntrophy), a genome-scale metabolic model of an organism or community that the file does not name. It holds 15 reactions and 13 genes.
The model file names no subsystems; reactions are grouped by the subsystem or pathway that their identifiers have in BiGG, VMH, KEGG or MetaCyc, so a group may be only a fragment of its pathway.

1. (2R,3S)-3-methylmalate:NAD+ oxidoreductase, EC 1.1.1.85
   NAD + D-erythro-3-Methylmalate → CO2 + NADH + 2-Oxobutyrate  (cytosol)
   Genes: metabat1_59__contig889_793

2. pyruvate:2-oxobutanoate acetaldehydetransferase (decarboxylating), EC 2.2.1.6, 4.1.3.18
   Pyruvate + H+ + 2-Oxobutyrate → CO2 + 2-Aceto-2-hydroxybutanoate  (cytosol)
   Genes: (metabat1_59__contig889_1686 or metabat1_59__contig889_567 or metabat1_59__contig889_740) and metabat1_59__contig889_741

3. (S)-2-Aceto-2-hydroxybutanoate:NADP+ oxidoreductase (isomerizing), EC 1.1.1.86, 1.1.1.89
   2-Aceto-2-hydroxybutanoate ⇌ (R)-3-Hydroxy-3-methyl-2-oxopentanoate  (cytosol)
   Genes: metabat1_59__contig889_742

4. (R)-2,3-Dihydroxy-3-methylpentanoate:NADP+ oxidoreductase (isomerizing), EC 1.1.1.86, 1.1.1.89
   NADP + 2,3-Dihydroxy-3-methylvalerate ⇌ H+ + NADPH + (R)-3-Hydroxy-3-methyl-2-oxopentanoate  (cytosol)
   Genes: metabat1_59__contig889_742

5. 3-Isopropylmalate hydro-lyase, EC 4.2.1.33
   3-Isopropylmalate ⇌ H2O + 2-Isopropylmaleate  (cytosol)
   Genes: (metabat1_59__contig889_538 or metabat1_59__contig889_795) and metabat1_59__contig889_794

6. 2-Isopropylmalate hydro-lyase, EC 4.2.1.33
   2-Isopropylmalate ⇌ H2O + 2-Isopropylmaleate  (cytosol)
   Genes: (metabat1_59__contig889_538 or metabat1_59__contig889_795) and metabat1_59__contig889_794

7. 3-Isopropylmalate:NAD+ oxidoreductase, EC 1.1.1.85
   NAD + 3-Isopropylmalate ⇌ H+ + NADH + 2-isopropyl-3-oxosuccinate  (cytosol)
   Genes: metabat1_59__contig889_793

8. (R)-2,3-Dihydroxy-3-methylbutanoate:NADP+ oxidoreductase (isomerizing), EC 1.1.1.86, 1.1.1.89
   NADP + 2,3-Dihydroxy-isovalerate ⇌ H+ + NADPH + 2-Oxo-3-hydroxyisovalerate  (cytosol)
   Genes: metabat1_59__contig889_742

9. (S)-2-Acetolactate methylmutase, EC 1.1.1.86, 1.1.1.89
   (2S)-2-hydroxy-2-methyl-3-oxobutanoate ⇌ 2-Oxo-3-hydroxyisovalerate  (cytosol)
   Genes: metabat1_59__contig889_742

10. (R)-2,3-Dihydroxy-3-methylpentanoate hydro-lyase, EC 4.2.1.9
   2,3-Dihydroxy-3-methylvalerate → H2O + 3MOP  (cytosol)
   Genes: metabat1_59__contig889_735

11. rxn05109, EC 2.3.1.182
   Pyruvate + H2O + Acetyl-CoA → H+ + CoA + D-Citramalate  (cytosol)
   Genes: metabat1_59__contig889_1430 or metabat1_59__contig889_708

12. (R)-2-Methylmalate hydro-lyase, EC 4.2.1.35
   D-Citramalate ⇌ H2O + Citraconate  (cytosol)
   Genes: (metabat1_59__contig889_538 or metabat1_59__contig889_795) and metabat1_59__contig889_794

13. pyruvate:pyruvate acetaldehydetransferase (decarboxylating), EC 2.2.1.6, 4.1.3.18
   2 Pyruvate + H+ → CO2 + (2S)-2-hydroxy-2-methyl-3-oxobutanoate  (cytosol)
   Genes: (metabat1_59__contig889_1686 or metabat1_59__contig889_567 or metabat1_59__contig889_740) and metabat1_59__contig889_741

14. (R)-2,3-Dihydroxy-3-methylbutanoate hydro-lyase, EC 4.2.1.9
   (2R)-2,3-dihydroxy-3-methylbutanoate → H2O + 3-Methyl-2-oxobutanoate  (cytosol)
   Genes: metabat1_59__contig889_735

15. acetyl-CoA:3-methyl-2-oxobutanoate C-acetyltransferase (thioester-hydrolysing, carboxymethyl-forming), EC 2.3.3.13, 4.1.3.12
   H2O + Acetyl-CoA + 3-Methyl-2-oxobutanoate → H+ + CoA + 2-Isopropylmalate  (cytosol)
   Genes: metabat1_59__contig889_1430 or metabat1_59__contig889_539 or metabat1_59__contig889_708

Genes: metabat1_59__contig889_793, metabat1_59__contig889_1430, metabat1_59__contig889_539, metabat1_59__contig889_708, metabat1_59__contig889_538, metabat1_59__contig889_795, metabat1_59__contig889_794, metabat1_59__contig889_742, metabat1_59__contig889_735, metabat1_59__contig889_1686, metabat1_59__contig889_567, metabat1_59__contig889_740, metabat1_59__contig889_741